MetaCyc:nitrogen remobilization from senescing leaves in an organism or community that the file does not name
Subsystem of Model Exported from COBRA Toolbox (emilpaulitz/PCM), a genome-scale metabolic model of an organism or community that the file does not name. It holds 3 reactions and 8 genes.

1. L-glutamate:ferredoxin oxidoreductase (transaminating), EC 1.4.7.1
   alpha-Ketoglutarate, 2-Oxoglutarate + Glutamine + 2 H+, proton + 2 Reduced ferredoxin → 2 Glutamate + 2 Oxidized ferredoxin  (chloroplast)
   Genes: TAV2_LOCUS13637 or TAV2_LOCUS21425 or lcl_OU466860.2_prot_CAH2058563.1_589 or lcl_OU466862.2_prot_CAH2074213.1_3686

2. acetyl-CoA:oxaloacetate C-acetyltransferase (thioester-hydrolysing), EC 2.3.3.1, 2.3.3.3, 2.3.3.5, 2.3.3.16
   H2O, water + [FA0705] CoA 2:0 [Acetyl coenzyme A] + Oxaloacetate → CoA + H+, proton + Citrate  (chloroplast)
   Genes: lcl_OU466860.2_prot_CAH2058038.1_321 or lcl_OU466861.1_prot_CAH2063447.1_260

3. citrate hydro-lyase (cis-aconitate-forming), EC 4.2.1.3
   Citrate ⇌ H2O, water + cis-Aconitate  (chloroplast)
   Genes: TAV2_LOCUS10536 or lcl_OU466859.2_prot_CAH2052212.1_772

Genes: TAV2_LOCUS13637, TAV2_LOCUS21425, lcl_OU466860.2_prot_CAH2058563.1_589, lcl_OU466862.2_prot_CAH2074213.1_3686, lcl_OU466860.2_prot_CAH2058038.1_321, lcl_OU466861.1_prot_CAH2063447.1_260, TAV2_LOCUS10536, lcl_OU466859.2_prot_CAH2052212.1_772